Path2Models BMID000000142754: Selenocompound metabolism
Organism: Mycobacterium sp. MOTT36Y
8 reactions and 10 genes.
The model assigns no subsystems; reactions are grouped by the KEGG pathway of their KEGG reaction, so a group may be only a fragment of its pathway. Arrows are two-way because the pipeline did not curate directions.

1. Hydrogen selenide:NADP+ oxidoreductase (MNXR15372_i), EC 1.8.1.2, 1.8.1.9
   2 H(+) + 3 H2O + 3 NADP(+) + hydrogen selenide <-> 5 H(+) + selenous acid + 3 NADPH  (intracellular)
   Genes: W7S_21440 or W7S_25775

2. L-selenocysteine selenide-lyase (L-alanine-forming) (MNXR57189_i), EC 4.4.1.16
   H(+) + L-alanine zwitterion + an oxidized electron acceptor + hydrogen selenide <-> AH2 + L-selenocysteine zwitterion  (intracellular)
   Genes: W7S_15890

3. ATP:selenate adenylyltransferase (MNXR55908_i), EC 2.7.7.4
   2 H(+) + selenic acid + ATP <-> 2 H(+) + diphosphate(3-) + adenosine 5'-phosphoselenate  (intracellular)
   Genes: W7S_06020 or W7S_06480 or W7S_06485

4. Selenomethionine:tRNAMet ligase (AMP-forming) (MNXR59708_i), EC 6.1.1.10
   diphosphate(3-) + AMP + Sem-tRNA(Met) <-> L-selenomethionine + ATP + tRNA(Met)  (intracellular)
   Genes: W7S_05125

5. 5-methyltetrahydropteroyltri-L-glutamate:L-selenohomocysteine Se-methyltransferase (MNXR61122_i), EC 2.1.1.13, 2.1.1.14
   5 H(+) + L-selenomethionine + tetrahydropteroyltri-L-glutamate(4-) <-> 5 H(+) + selenohomocysteine + 5-methyltetrahydropteroyltri-L-glutamate(4-)  (intracellular)
   Genes: W7S_05705 or W7S_11480

6. Selenocystathionine L-homocysteine-lyase (deaminating) (MNXR15847_i), EC 4.4.1.8
   2 H(+) + NH4(+) + pyruvate + selenohomocysteine <-> 2 H(+) + L-selenocystathionine + H2O  (intracellular)
   Genes: W7S_09830

7. Se-methyl-L-selenocysteine methaneselenol-lyase (deaminating; pyruvate-forming) (MNXR61123_i), EC 4.4.1.16
   H2O + Se-methyl-L-selenocysteine zwitterion <-> NH4(+) + pyruvate + methylselenol  (intracellular)
   Genes: W7S_15890

8. methaneselenol:NADP+ oxidoreductase (MNXR61128_i), EC 1.8.1.9
   2 H2O + 2 NADP(+) + methylselenol <-> 2 H(+) + Methylselenic acid + 2 NADPH  (intracellular)
   Genes: W7S_21440 or W7S_25775